menaquinol-7 biosynthesis in an organism or community that the file does not name
Subsystem of GCA_013009555.1 (dienerlab/2026_strain_course), a genome-scale metabolic model of an organism or community that the file does not name. It holds 3 reactions and 1 gene.

1. rxn04674 (rxn04674_c0), EC 2.1.1.163
   S-Adenosyl-L-methionine + Demethylphylloquinone -> H+ + S-Adenosyl-homocysteine + Vitamin K1  (cytosol)
   Genes: CP046176_1_1324

2. S-adenosylmethione:2-demthylmenaquinole methyltransferase (menaquinone 8) (rxn08130_c0), EC 2.1.1.163
   S-Adenosyl-L-methionine + 2-Demethylmenaquinol 8 -> H+ + S-Adenosyl-homocysteine + Menaquinol 8  (cytosol)
   Genes: CP046176_1_1324

3. RXN-9220 (rxn25456_c0), EC 2.1.1.163
   S-Adenosyl-L-methionine + 2-[(2E,6E,10E,14E,18E)-3,7,11,15,19,23-hexamethyltetracosa-2,6,10,14,18,22-hexaen-1-yl]naphthalene-1,4-diol -> H+ + S-Adenosyl-homocysteine + Menaquinol6  (cytosol)
   Genes: CP046176_1_1324